Path2Models BMID000000140685: Citrate cycle (TCA cycle)
Organism: Filifactor alocis (strain ATCC 35896 / D40 B5)
18 reactions and 8 genes.
The model assigns no subsystems; reactions are grouped by the KEGG pathway of their KEGG reaction, so a group may be only a fragment of its pathway. Arrows are two-way because the pipeline did not curate directions.

reaction | equation | compartment | EC | gene rule | PMID
MNXR5404_i: oxalosuccinate carboxy-lyase (2-oxoglutarate-forming) | H(+) + oxalatosuccinate(3-) ⇌ CO(2) + 2-oxoglutarate | intracellular | 1.1.1.41, 1.1.1.42, 4.1.1.- | - | -
MNXR3972_i: 2-oxoglutarate:ferredoxin oxidoreductase (decarboxylating) | 2 H(+) + CO(2) + 2 reduced ferredoxin + succinyl-CoA(5-) ⇌ CoA + 2 oxidized ferredoxin + 2-oxoglutarate | intracellular | 1.2.7.3 | HMPREF0389_RS05310 [HMPREF0389_00598] | -
MNXR59171_i: R00621 | 2 H(+) + 2-oxoglutarate + Thiamine diphosphate ⇌ CO(2) + 3-Carboxy-1-hydroxypropyl-ThPP | intracellular | 1.2.4.2 | HMPREF0389_RS05310 [HMPREF0389_00598] | -
MNXR59473_i: R03316 | [Dihydrolipoyllysine-residue succinyltransferase] S-succinyldihydrolipoyllysine + Thiamine diphosphate ⇌ 3-Carboxy-1-hydroxypropyl-ThPP + Enzyme N6-(lipoyl)lysine | intracellular | 1.2.4.2 | HMPREF0389_RS05310 [HMPREF0389_00598] | -
MNXR60456_i: enzyme N6-(dihydrolipoyl)lysine:NAD+ oxidoreductase | H(+) + NADH(2-) + Enzyme N6-(lipoyl)lysine ⇌ dihydrolipoylprotein + NAD(+) | intracellular | 1.8.1.4 | HMPREF0389_RS05310 [HMPREF0389_00598] | -
MNXR15076_i: succinyl-CoA:enzyme N6-(dihydrolipoyl)lysine S-succinyltransferase | dihydrolipoylprotein + succinyl-CoA(5-) ⇌ CoA + [Dihydrolipoyllysine-residue succinyltransferase] S-succinyldihydrolipoyllysine | intracellular | 2.3.1.61 | HMPREF0389_RS05310 [HMPREF0389_00598] | -
MNXR15075_i: acetyl-CoA:enzyme N6-(dihydrolipoyl)lysine S-acetyltransferase | dihydrolipoylprotein + acetyl-CoA(4-) ⇌ CoA + [Dihydrolipoyllysine-residue acetyltransferase] S-acetyldihydrolipoyllysine | intracellular | 2.3.1.12 | HMPREF0389_RS05310 [HMPREF0389_00598] | -
MNXR59470_i: R03270 | H(+) + [Dihydrolipoyllysine-residue acetyltransferase] S-acetyldihydrolipoyllysine + Thiamine diphosphate ⇌ 2-Hydroxyethyl-ThPP + Enzyme N6-(lipoyl)lysine | intracellular | 1.2.4.1 | HMPREF0389_RS05310 [HMPREF0389_00598] | -
MNXR59103_i: pyruvate:thiamin diphosphate acetaldehydetransferase (decarboxylating) | H(+) + H(+) + pyruvate + Thiamine diphosphate ⇌ CO(2) + 2-Hydroxyethyl-ThPP | intracellular | 1.2.4.1, 2.2.1.6, 4.1.1.1 | HMPREF0389_RS05310 [HMPREF0389_00598] | -
MNXR4383_i: ATP:oxaloacetate carboxy-lyase (transphosphorylating;phosphoenolpyruvate-forming) | CO(2) + ADP + phosphoenolpyruvate ⇌ ATP + oxaloacetate | intracellular | 4.1.1.49 | HMPREF0389_RS04630 [HMPREF0389_01410] or MetaCyc_GHHW_912_MONOMER | -
MNXR4112_i: Pyruvate:carbon-dioxide ligase (ADP-forming) | pyruvate + ATP + bicarbonate ⇌ H(+) + oxaloacetate + ADP + phosphate | intracellular | 6.4.1.1 | HMPREF0389_RS00790 [HMPREF0389_00473] or HMPREF0389_RS04340 [HMPREF0389_01468] or HMPREF0389_RS03315 [HMPREF0389_01641] or MetaCyc_GHHW_156_MONOMER | -
MNXR55831_i: GTP:oxaloacetate carboxy-lyase (adding GTP;phosphoenolpyruvate-forming) | H(+) + oxaloacetate + GTP ⇌ CO(2) + GDP(2-) + phosphoenolpyruvate | intracellular | 4.1.1.32 | HMPREF0389_RS04630 [HMPREF0389_01410] | -
MNXR56605_i: pyruvate:ferredoxin 2-oxidoreductase (CoA-acetylating) | H(+) + CO(2) + reduced ferredoxin + acetyl-CoA(4-) ⇌ CoA + oxidized ferredoxin + pyruvate | intracellular | 1.2.7.-, 1.2.7.1 | HMPREF0389_RS05310 [HMPREF0389_00598] or nifJ [HMPREF0389_01687] | -
MNXR57656_i: ITP:oxaloacetate carboxy-lyase (adding ITP; phosphoenolpyruvate-forming) | H(+) + CO(2) + phosphoenolpyruvate + IDP ⇌ ITP(3-) + oxaloacetate | intracellular | 4.1.1.32, 4.1.1.49 | HMPREF0389_RS04630 [HMPREF0389_01410] | -
MNXR3464_i: (S)-malate:NAD+ oxidoreductase | H(+) + NADH(2-) + oxaloacetate ⇌ NAD(+) + (S)-malate | intracellular | 1.1.1.299, 1.1.1.37, 1.1.1.38 | - | -
MNXR2338_i: (S)-malate hydro-lyase (fumarate-forming) | H2O + fumarate(2-) ⇌ (S)-malate | intracellular | 4.2.1.2 | - | -
MNXR1298_i: acetyl-CoA:oxaloacetate C-acetyltransferase (thioester-hydrolysing) | H2O + acetyl-CoA(4-) + oxaloacetate ⇌ H(+) + CoA + citrate | intracellular | 2.3.3.1, 2.3.3.3, 4.1.3.7 | - | -
MNXR443_i: citrate hydro-lyase (cis-aconitate-forming) | H2O + cis-aconitate(3-) ⇌ citrate | intracellular | 4.2.1.3, 4.2.1.4 | - | -